Cardiolipin Biosynthesis CL(a-13:0/i-15:0/i-17:0/i-15:0) (SMP0046429, PW047335)

Organism: Homo sapiens
Category: Disease

Summary:
Cardiolipin (CL) is an important component of the inner mitochondrial membrane where it constitutes about 20% of the total lipid composition. It is essential for the optimal function of numerous enzymes that are involved in mitochondrial energy metabolism. (Wikipedia) Cardiolipin biosynthesis occurs mainly in the mitochondria, but there also exists an alternative synthesis route for CDP-diacylglycerol that takes place in the endoplasmic reticulum. This second route may supplement this pathway. All membrane-localized enzymes are coloured dark green in the image. First, dihydroxyacetone phosphate (or glycerone phosphate) from glycolysis is used by the cytosolic enzyme glycerol-3-phosphate dehydrogenase [NAD(+)] to synthesize sn-glycerol 3-phosphate. Second, the mitochondrial outer membrane enzyme glycerol-3-phosphate acyltransferase esterifies an acyl-group to the sn-1 position of sn-glycerol 3-phosphate to form 1-acyl-sn-glycerol 3-phosphate (lysophosphatidic acid or LPA). Third, the enzyme 1-acyl-sn-glycerol-3-phosphate acyltransferase converts LPA into phosphatidic acid (PA or 1,2-diacyl-sn-glycerol 3-phosphate) by esterifying an acyl-group to the sn-2 position of the glycerol backbone. PA is then transferred to the inner mitochondrial membrane to continue cardiolipin synthesis. Fourth, magnesium-dependent phosphatidate cytidylyltransferase catalyzes the conversion of PA into CDP-diacylglycerol. Fifth, CDP-diacylglycerol--glycerol-3-phosphate 3-phosphatidyltransferase synthesizes phosphatidylglycerophosphate (PGP). Sixth, phosphatidylglycerophosphatase and protein-tyrosine phosphatase dephosphorylates PGP to form phosphatidylglycerol (PG). Last, cardiolipin synthase catalyzes the synthesis of cardiolipin by transferring a phosphatidyl group from a second CDP-diacylglycerol to PG. It requires a divalent metal cation cofactor. Newly synthesized cardiolipins undergo remodeling, a process carried out by the enzyme tafazzin. A mutated tafazzin gene disrupts this post-synthetic remodeling and causes Barth syndrome (BTHS), an X-linked human disease (PMID: 16973164). BTHS patients seem to lack acyl specificity and consequently, many potential cardiolipin species can exist (PMID: 16226238).

Reactions and transport:
1. NADH + Dihydroxyacetone phosphate + Hydrogen Ion => NAD + Glycerol 3-phosphate; enzyme: Glycerol-3-phosphate dehydrogenase [NAD(+)], cytoplasmic (GPD1)
2. Anteisotridecanoyl-CoA + Glycerol 3-phosphate => Coenzyme A + LPA(a-13:0/0:0); enzyme: Glycerol-3-phosphate acyltransferase 1, mitochondrial (GPAM)
3. Isopentadecanoyl-CoA + LPA(a-13:0/0:0) => Coenzyme A + PA(a-13:0/i-15:0); enzyme: 1-acyl-sn-glycerol-3-phosphate acyltransferase epsilon (AGPAT5)
4. Cytidine triphosphate + PA(a-13:0/i-15:0) => CDP-DG(a-13:0/i-15:0) + Pyrophosphate; enzyme: Phosphatidate cytidylyltransferase 2 (CDS2); EC 2.7.7.41
5. CDP-DG(a-13:0/i-15:0) + Glycerol 3-phosphate => Cytidine monophosphate + PGP(a-13:0/i-15:0); enzyme: CDP-diacylglycerol--glycerol-3-phosphate 3-phosphatidyltransferase, mitochondrial (PGS1); EC 2.7.8.5
6. Water + PGP(a-13:0/i-15:0) => PG(a-13:0/i-15:0) + Phosphate; enzyme: Phosphatidylglycerophosphatase and protein-tyrosine phosphatase 1 (PTPMT1)
7. CDP-DG(i-17:0/i-15:0) + PG(a-13:0/i-15:0) => Cytidine monophosphate + CL(a-13:0/i-15:0/i-17:0/i-15:0); enzyme: Cardiolipin synthase (CRLS1)

Linked pathways:
Glycolysis via Dihydroxyacetone phosphate

Proteins:
Phosphatidate cytidylyltransferase 2 (CDS2, O95674); Cardiolipin synthase (CRLS1, Q9UJA2); CDP-diacylglycerol--glycerol-3-phosphate 3-phosphatidyltransferase, mitochondrial (PGS1, Q32NB8); Glycerol-3-phosphate acyltransferase 1, mitochondrial (GPAM, Q9HCL2); Glycerol-3-phosphate dehydrogenase [NAD(+)], cytoplasmic (GPD1, P21695); Phosphatidylglycerophosphatase and protein-tyrosine phosphatase 1 (PTPMT1, Q8WUK0); 1-acyl-sn-glycerol-3-phosphate acyltransferase epsilon (AGPAT5, Q9NUQ2)

Metabolites:
Anteisotridecanoyl-CoA; CDP-DG(a-13:0/i-15:0); CDP-DG(i-17:0/i-15:0); CL(a-13:0/i-15:0/i-17:0/i-15:0); Coenzyme A; Cytidine monophosphate; Cytidine triphosphate; Dihydroxyacetone phosphate; Glycerol 3-phosphate; Hydrogen Ion; Isopentadecanoyl-CoA; LPA(a-13:0/0:0); NAD; NADH; PA(a-13:0/i-15:0); PG(a-13:0/i-15:0); PGP(a-13:0/i-15:0); Phosphate; Pyrophosphate; Water

References:
PMID 16678169, PMID 21173190, PMID 22409430, PMID 18238778, PMID 16460752, PMID 24549054, PMID 7772607, PMID 14702039, PMID 17974005